Model Exported from COBRA Toolbox (CarolinSchulte/bacteroid-metabolism): Purine metabolism
Organism: an organism or community that the file does not name
5 reactions and 4 genes.

- 10-Formyltetrahydrofolate + AICAR ⇌ Tetrahydrofolate + FAICAR in the cytosol_0. phosphoribosylaminoimidazolecarboxamide formyltransferase (EC 2.1.2.3), encoded by RL_RS24295. Insertions in purH cause growth defects on minimal media according to Wheatley et al. 2017
- H2O + IMP ⇌ FAICAR in the cytosol_0. IMP cyclohydrolase (EC 3.5.4.10), encoded by RL_RS24295. Insertions in purH cause growth defects on minimal media according to Wheatley et al. 2017
- ATP + L-Aspartate + IMP → ADP + Phosphate + 2 H+ + Adenylosuccinate in the cytosol_0. adenylosuccinate synthetase (EC 6.3.4.4), encoded by RL_RS19430. PurA detected in bacteroid proteome; insertions cause growth defects on minimal media according to Wheatley et al. 2017
- Adenylosuccinate ⇌ AMP + Fumarate in the cytosol_0. adenylosuccinate lyase (EC 4.3.2.2), encoded by RL_RS13410. PurB detected in bacteroid proteome; gene essential for growth on minimal media according to Wheatley et al. 2017
- ATP + AMP ⇌ 2 ADP in the cytosol_0. adenylate kinase: AMP (EC 2.7.4.3), encoded by RL_RS09350. Adk1 detected in bacteroid proteome; gene essential for growth on minimal media according to Wheatley et al. 2017

Genes: RL_RS24295, RL_RS19430, RL_RS13410, RL_RS09350